# Pyrimidine metabolism - Bdellovibrio bacteriovorus HD100
KEGG pathway bba00240
Organism: Bdellovibrio bacteriovorus HD100 (Prokaryotes > Bacteria > Bdellovibrionota > Bdellovibrio)
Genes are placed on KEGG's reference pathway by orthology. The organism may not use every step.
Class: Metabolism > Nucleotide metabolism

Pyrimidine deoxyribonucleotide biosynthesis, UDP => dTTP (module M00938, complete in this genome):
Step 1: UDP => dUDP. dUDP + Thioredoxin disulfide + H2O <=> Thioredoxin + UDP (R02018, EC 1.17.4.1). Catalysed by ribonucleoside-diphosphate reductase alpha chain: nrdA (Bd1984), nrdE (Bd1196); ribonucleoside-diphosphate reductase beta chain: nrdB (Bd1983).
Step 2: dUDP <=> dUTP. ATP + dUDP <=> ADP + dUTP (R02331, EC 2.7.4.6). Catalysed by nucleoside-diphosphate kinase: ndk (Bd3827).
Step 3: dUTP => dUMP. dUTP + H2O <=> dUMP + Diphosphate (R02100, EC 3.6.1.23). Catalysed by dUTP diphosphatase: dut (Bd1553).
Step 4: dUMP => dTMP. dUMP + 5,10-Methylenetetrahydrofolate <=> Dihydrofolate + dTMP (R02101, EC 2.1.1.45). Catalysed by thymidylate synthase: thyA (Bd3230).
Step 5: dTMP => dTDP. ATP + dTMP <=> ADP + dTDP (R02094, EC 2.7.4.9). Catalysed by dTMP kinase: tmk (Bd1040).
Step 6: dTDP <=> dTTP. ATP + dTDP <=> ADP + dTTP (R02093, EC 2.7.4.6). Catalysed by nucleoside-diphosphate kinase: ndk.

Pyrimidine ribonucleotide biosynthesis, UMP => UDP/UTP,CDP/CTP (module M00052, complete in this genome):
Step 1: UMP <=> UDP. ATP + UMP <=> ADP + UDP (R00158, EC 2.7.4.22). Catalysed by uridylate kinase: pyrH (Bd3783).
Step 2: UDP <=> UTP. ATP + UDP <=> ADP + UTP (R00156, EC 2.7.4.6). Catalysed by nucleoside-diphosphate kinase: ndk.
Step 3: UTP => CTP. ATP + UTP + Ammonia <=> ADP + Orthophosphate + CTP (R00571, EC 6.3.4.2). Catalysed by CTP synthase: pyrG (Bd0808). Alternatively: ATP + UTP + L-Glutamine + H2O <=> ADP + Orthophosphate + CTP + L-Glutamate (R00573, EC 6.3.4.2). Catalysed by CTP synthase: pyrG.
Step 4: CTP <=> CDP. ATP + CDP <=> ADP + CTP (R00570, EC 2.7.4.6). Catalysed by nucleoside-diphosphate kinase: ndk.

Deoxyribonucleotide biosynthesis, ADP/GDP/CDP/UDP => dATP/dGTP/dCTP/dUTP (module M00053, complete in this genome):
Step 1: ADP => dADP. dADP + Thioredoxin disulfide + H2O <=> Thioredoxin + ADP (R02017, EC 1.17.4.1). Catalysed by ribonucleoside-diphosphate reductase alpha chain: nrdA, nrdE; ribonucleoside-diphosphate reductase beta chain: nrdB.
Step 2: dADP => dATP. ATP + dADP <=> ADP + dATP (R01137, EC 2.7.4.6). Catalysed by nucleoside-diphosphate kinase: ndk.
Step 3: New starting compound: GDP => dGDP. dGDP + Thioredoxin disulfide + H2O <=> GDP + Thioredoxin (R02019, EC 1.17.4.1). Catalysed by ribonucleoside-diphosphate reductase alpha chain: nrdA, nrdE; ribonucleoside-diphosphate reductase beta chain: nrdB.
Step 4: dGDP => dGTP. ATP + dGDP <=> ADP + dGTP (R01857, EC 2.7.4.6). Catalysed by nucleoside-diphosphate kinase: ndk.
Step 5: New starting compound: CDP => dCDP. dCDP + Thioredoxin disulfide + H2O <=> Thioredoxin + CDP (R02024, EC 1.17.4.1). Catalysed by ribonucleoside-diphosphate reductase alpha chain: nrdA, nrdE; ribonucleoside-diphosphate reductase beta chain: nrdB.
Step 6: dCDP <=> dCTP. ATP + dCDP <=> ADP + dCTP (R02326, EC 2.7.4.6). Catalysed by nucleoside-diphosphate kinase: ndk.
Step 7: New starting compound: UDP => dUDP. Reaction R02018 (nrdA, nrdE, nrdB), as in step 1 of module M00938.
Step 8: dUDP <=> dUTP. Reaction R02331 (ndk), as in step 2 of module M00938.

De novo pyrimidine biosynthesis, glutamine (+ PRPP) => UMP (module M00051, partly present):
Step 1: L-Glutamine => Carbamoyl phosphate. 2 ATP + L-Glutamine + HCO3- + H2O <=> 2 ADP + Orthophosphate + L-Glutamate + Carbamoyl phosphate (R00575, EC 6.3.5.5). Catalysed by carbamoyl-phosphate synthase large subunit: carB (Bd0858); carbamoyl-phosphate synthase small subunit: carA (Bd0856).
Step 2: Carbamoyl phosphate => N-Carbamoyl-L-aspartate. Carbamoyl phosphate + L-Aspartate <=> Orthophosphate + N-Carbamoyl-L-aspartate (R01397, EC 2.1.3.2). Catalysed by aspartate carbamoyltransferase catalytic subunit: pyrB (Bd0855).
Step 3: N-Carbamoyl-L-aspartate <=> (S)-Dihydroorotate. (S)-Dihydroorotate + H2O <=> N-Carbamoyl-L-aspartate (R01993, EC 3.5.2.3). Catalysed by dihydroorotase: pyrC (Bd2688).
Step 4: (S)-Dihydroorotate <=> Orotate. (S)-Dihydroorotate + Quinone <=> Orotate + Hydroquinone (R01868, EC 1.3.5.2). Catalysed by dihydroorotate dehydrogenase: pyrD (Bd0715).
Step 5: Orotate + 5-Phospho-alpha-D-ribose 1-diphosphate <=> Orotidine 5'-phosphate. Orotidine 5'-phosphate + Diphosphate <=> Orotate + 5-Phospho-alpha-D-ribose 1-diphosphate (R01870, EC 2.4.2.10). Catalysed by orotate phosphoribosyltransferase: pyrE (Bd0979).
Step 6: Orotidine 5'-phosphate => UMP. Orotidine 5'-phosphate <=> UMP + CO2 (R00965, EC 4.1.1.23). Catalysed by orotidine-5'-phosphate decarboxylase: pyrF (Bd2996).

Further reactions:
* 3-Oxopropanoate => 3-Hydroxypropanoate. 3-Hydroxypropanoate + NADP+ <=> 3-Oxopropanoate + NADPH + H+ (R09289, EC 1.1.1.-). Catalysed by 3-hydroxy acid dehydrogenase / malonic semialdehyde reductase: Bd1317.
* Uracil => UMP. UMP + Diphosphate <=> Uracil + 5-Phospho-alpha-D-ribose 1-diphosphate (R00966, EC 2.4.2.9). Catalysed by uracil phosphoribosyltransferase: upp (Bd1531), Bd3218.
* Uridine => UMP. ATP + Uridine <=> ADP + UMP (R00964, EC 2.7.1.48). Catalysed by uridine kinase: udk (Bd1530), udk (Bd2645).
* Uridine => UMP. UTP + Uridine <=> UDP + UMP (R00967). Catalysed by uridine kinase: udk.
* Uridine => UMP. GTP + Uridine <=> GDP + UMP (R00968, EC 2.7.1.48). Catalysed by uridine kinase: udk.
* Uridine => UMP. ITP + Uridine <=> IDP + UMP (R00970). Catalysed by uridine kinase: udk.
* Uridine <=> Uracil. Uridine + Orthophosphate <=> Uracil + alpha-D-Ribose 1-phosphate (R01876, EC 2.4.2.2). Catalysed by pyrimidine-nucleoside phosphorylase: pdp (Bd3855).
* Uridine => UMP. dGTP + Uridine <=> dGDP + UMP (R01880). Catalysed by uridine kinase: udk.
* Uridine => UMP. dTTP + Uridine <=> dTDP + UMP (R02097). Catalysed by uridine kinase: udk.
* Uridine => UMP. dCTP + Uridine <=> dCDP + UMP (R02327). Catalysed by uridine kinase: udk.
* Uridine => UMP. dUTP + Uridine <=> dUDP + UMP (R02332). Catalysed by uridine kinase: udk.
* dUMP => dUDP. ATP + dUMP <=> ADP + dUDP (R02098, EC 2.7.4.9). Catalysed by dTMP kinase: tmk.
* dUMP => Deoxyuridine. dUMP + H2O <=> Deoxyuridine + Orthophosphate (R02102, EC 3.1.3.89). Catalysed by 5'-nucleotidase: Bd2777.
* Deoxyuridine => dUMP. ATP + Deoxyuridine <=> ADP + dUMP (R02099, EC 2.7.1.21). Catalysed by thymidine kinase: Bd3420.
* Deoxyuridine <=> Uracil. Deoxyuridine + Orthophosphate <=> Uracil + 2-Deoxy-D-ribose 1-phosphate (R02484, EC 2.4.2.2). Catalysed by pyrimidine-nucleoside phosphorylase: pdp.
* dTMP => Thymidine. dTMP + H2O <=> Thymidine + Orthophosphate (R01569, EC 3.1.3.89). Catalysed by 5'-nucleotidase: Bd2777.
* Thymidine => dTMP. ATP + Thymidine <=> ADP + dTMP (R01567, EC 2.7.1.21). Catalysed by thymidine kinase: Bd3420.
* Thymidine <=> Thymine + 2-Deoxy-D-ribose 1-phosphate. Thymidine + Orthophosphate <=> Thymine + 2-Deoxy-D-ribose 1-phosphate (R01570, EC 2.4.2.2). Catalysed by pyrimidine-nucleoside phosphorylase: pdp.
* dTTP => dTMP. dTTP + H2O <=> dTMP + Diphosphate (R11323, EC 3.6.1.9, 3.6.1.-). Catalysed by nucleoside triphosphate diphosphatase: Bd1485; nucleoside triphosphate pyrophosphatase: maf (Bd0469).
* UTP => UMP. UTP + H2O <=> UMP + Diphosphate (R00662, EC 3.6.1.9, 3.6.1.-). Catalysed by nucleoside triphosphate diphosphatase: Bd1485; nucleoside triphosphate pyrophosphatase: maf.
* UTP => dUTP. UTP + Formate <=> dUTP + CO2 + H2O (R11635, EC 1.1.98.6). Catalysed by ribonucleoside-triphosphate reductase (formate): unnamed protein product (Bd2593).
* CTP => CMP. CTP + H2O <=> CMP + Diphosphate (R00515, EC 3.6.1.9, 3.6.1.-). Catalysed by nucleoside triphosphate diphosphatase: Bd1485; nucleoside triphosphate pyrophosphatase: maf.
* Cytosine <=> Cytidine. Cytidine + Orthophosphate <=> Cytosine + alpha-D-Ribose 1-phosphate (R02296, EC 2.4.2.2). Catalysed by pyrimidine-nucleoside phosphorylase: pdp.
* Cytidine => CMP. ATP + Cytidine <=> ADP + CMP (R00513, EC 2.7.1.48). Catalysed by uridine kinase: udk.
* Cytidine => CMP. UTP + Cytidine <=> UDP + CMP (R00516). Catalysed by uridine kinase: udk.
* CMP <=> CDP. ATP + CMP <=> ADP + CDP (R00512, EC 2.7.4.25). Catalysed by CMP/dCMP kinase: cmk (Bd1062).
* dCMP => Deoxycytidine. dCMP + H2O <=> Deoxycytidine + Orthophosphate (R01664, EC 3.1.3.89). Catalysed by 5'-nucleotidase: Bd2777.
* dCMP <=> dCDP. ATP + dCMP <=> ADP + dCDP (R01665, EC 2.7.4.25). Catalysed by CMP/dCMP kinase: cmk.
* 2'-Deoxy-5-hydroxymethylcytidine-5'-diphosphate => 2'-Deoxy-5-hydroxymethylcytidine-5'-triphosphate. 2'-Deoxy-5-hydroxymethylcytidine-5'-diphosphate + ATP <=> 2'-Deoxy-5-hydroxymethylcytidine-5'-triphosphate + ADP (R00139, EC 2.7.4.6). Catalysed by nucleoside-diphosphate kinase: ndk.
* Deoxycytidine => Deoxyuridine. Deoxycytidine + H2O <=> Deoxyuridine + Ammonia (R02485, EC 3.5.4.5). Catalysed by cytidine deaminase: cdd (Bd2449).
* dCTP => dUTP. dCTP + H2O <=> dUTP + Ammonia (R02325, EC 3.5.4.13). Catalysed by dCTP deaminase: dcd (Bd2411).
* Cytidine => CMP. GTP + Cytidine <=> GDP + CMP (R00517, EC 2.7.1.48). Catalysed by uridine kinase: udk.
* Cytidine => CMP. dATP + Cytidine <=> dADP + CMP (R01548). Catalysed by uridine kinase: udk.
* Cytidine => Uridine. Cytidine + H2O <=> Uridine + Ammonia (R01878, EC 3.5.4.5). Catalysed by cytidine deaminase: cdd.
* Cytidine => CMP. dGTP + Cytidine <=> dGDP + CMP (R02091). Catalysed by uridine kinase: udk.
* Cytidine => CMP. dCTP + Cytidine <=> dCDP + CMP (R02371). Catalysed by uridine kinase: udk.
* Cytidine => CMP. dUTP + Cytidine <=> dUDP + CMP (R02372). Catalysed by uridine kinase: udk.
* CTP => dCTP. CTP + Formate <=> dCTP + CO2 + H2O (R11636, EC 1.1.98.6). Catalysed by ribonucleoside-triphosphate reductase (formate): unnamed protein product.

Modules complete in this genome:
* Pyrimidine ribonucleotide biosynthesis, UMP => UDP/UTP,CDP/CTP (M00052)
* Deoxyribonucleotide biosynthesis, ADP/GDP/CDP/UDP => dATP/dGTP/dCTP/dUTP (M00053)
* Pyrimidine deoxyribonucleotide biosynthesis, UDP => dTTP (M00938)
